Cardiolipin Biosynthesis CL(a-15:0/17:0/i-17:0/24:0) (SMP0224553)

Organism: Homo sapiens
Category: Metabolite Pathway / Metabolic

Description:
Cardiolipin (CL) is an important component of the inner mitochondrial membrane where it constitutes about 20% of the total lipid composition. It is essential for the optimal function of numerous enzymes that are involved in mitochondrial energy metabolism (Wikipedia). Cardiolipin biosynthesis occurs mainly in the mitochondria, but there also exists an alternative synthesis route for CDP-diacylglycerol that takes place in the endoplasmic reticulum. This second route may supplement this pathway. All membrane-localized enzymes are coloured dark green in the image. First, dihydroxyacetone phosphate (or glycerone phosphate) from glycolysis is used by the cytosolic enzyme glycerol-3-phosphate dehydrogenase [NAD(+)] to synthesize sn-glycerol 3-phosphate. Second, the mitochondrial outer membrane enzyme glycerol-3-phosphate acyltransferase esterifies an acyl-group to the sn-1 position of sn-glycerol 3-phosphate to form 1-acyl-sn-glycerol 3-phosphate (lysophosphatidic acid or LPA). Third, the enzyme 1-acyl-sn-glycerol-3-phosphate acyltransferase converts LPA into phosphatidic acid (PA or 1,2-diacyl-sn-glycerol 3-phosphate) by esterifying an acyl-group to the sn-2 position of the glycerol backbone. PA is then transferred to the inner mitochondrial membrane to continue cardiolipin synthesis. Fourth, magnesium-dependent phosphatidate cytidylyltransferase catalyzes the conversion of PA into CDP-diacylglycerol. Fifth, CDP-diacylglycerol--glycerol-3-phosphate 3-phosphatidyltransferase synthesizes phosphatidylglycerophosphate (PGP). Sixth, phosphatidylglycerophosphatase and protein-tyrosine phosphatase dephosphorylates PGP to form phosphatidylglycerol (PG). Last, cardiolipin synthase catalyzes the synthesis of cardiolipin by transferring a phosphatidyl group from a second CDP-diacylglycerol to PG. It requires a divalent metal cation cofactor.

References:
PMID 16678169, PMID 21173190, PMID 22409430, PMID 18238778, PMID 16460752, PMID 24549054, PMID 7772607, PMID 14702039, PMID 17974005